tetrahydromonapterin biosynthesis in an organism or community that the file does not name
Subsystem of B_wexlerae (DriesClose/Validation-PaRMMoSaHN), a genome-scale metabolic model of an organism or community that the file does not name. It holds 5 reactions and 1 gene.

- H2O + GTP => 2 H+ + Formate + 7,8-Dihydroneopterin 3'-triphosphate in the cytosol. GTP 7,8-8,9-dihydrolase (EC 3.5.4.16), encoded by KMAKEL_00890.
- H2O + Formamidopyrimidine nucleoside triphosphate <=> H+ + Formate + 2,5-Diaminopyrimidine nucleoside triphosphate in the cytosol. formamidopyrimidine nucleoside triphosphate amidohydrolase (EC 3.5.4.16), encoded by KMAKEL_00890.
- 2,5-Diaminopyrimidine nucleoside triphosphate <=> 2,5-Diamino-6-(5'-triphosphoryl-3',4'-trihydroxy-2'-oxopentyl)- amino-4-oxopyrimidine in the cytosol. 2,5-Diaminopyrimidine nucleoside triphosphate mutase (EC 3.5.4.16), encoded by KMAKEL_00890.
- 2,5-Diamino-6-(5'-triphosphoryl-3',4'-trihydroxy-2'-oxopentyl)- amino-4-oxopyrimidine => H2O + 7,8-Dihydroneopterin 3'-triphosphate in the cytosol. 2-Amino-4-hydroxy-6-(erythro-1,2,3-trihydroxypropyl) dihydropteridine triphosphate hydrolase (EC 3.5.4.16), encoded by KMAKEL_00890.
- H2O + GTP => H+ + Formamidopyrimidine nucleoside triphosphate in the cytosol. GTP 8,9-hydrolase (EC 3.5.4.16), encoded by KMAKEL_00890.